Cardiolipin Biosynthesis CL(15:0/16:0/i-17:0/i-24:0) (SMP0279237)

Organism: Mus musculus
Category: Metabolite Pathway / Metabolic

Summary:
Cardiolipin (CL) is an important component of the inner mitochondrial membrane where it constitutes about 20% of the total lipid composition. It is essential for the optimal function of numerous enzymes that are involved in mitochondrial energy metabolism (Wikipedia). Cardiolipin biosynthesis occurs mainly in the mitochondria, but there also exists an alternative synthesis route for CDP-diacylglycerol that takes place in the endoplasmic reticulum. This second route may supplement this pathway. All membrane-localized enzymes are coloured dark green in the image. First, dihydroxyacetone phosphate (or glycerone phosphate) from glycolysis is used by the cytosolic enzyme glycerol-3-phosphate dehydrogenase [NAD(+)] to synthesize sn-glycerol 3-phosphate. Second, the mitochondrial outer membrane enzyme glycerol-3-phosphate acyltransferase esterifies an acyl-group to the sn-1 position of sn-glycerol 3-phosphate to form 1-acyl-sn-glycerol 3-phosphate (lysophosphatidic acid or LPA). Third, the enzyme 1-acyl-sn-glycerol-3-phosphate acyltransferase converts LPA into phosphatidic acid (PA or 1,2-diacyl-sn-glycerol 3-phosphate) by esterifying an acyl-group to the sn-2 position of the glycerol backbone. PA is then transferred to the inner mitochondrial membrane to continue cardiolipin synthesis. Fourth, magnesium-dependent phosphatidate cytidylyltransferase catalyzes the conversion of PA into CDP-diacylglycerol. Fifth, CDP-diacylglycerol--glycerol-3-phosphate 3-phosphatidyltransferase synthesizes phosphatidylglycerophosphate (PGP). Sixth, phosphatidylglycerophosphatase and protein-tyrosine phosphatase dephosphorylates PGP to form phosphatidylglycerol (PG). Last, cardiolipin synthase catalyzes the synthesis of cardiolipin by transferring a phosphatidyl group from a second CDP-diacylglycerol to PG. It requires a divalent metal cation cofactor.

References:
PMID 3027100, PMID 3755721, PMID 3015943, PMID 1721057, PMID 16682971, PMID 16141072